pyrimidine conversions in Onion yellows phytoplasma
Subsystem of Onion yellows phytoplasma OY-M SEED model (ModelSEED/ProjectNotebooks), a genome-scale metabolic model of Onion yellows phytoplasma. It holds 14 reactions and 15 genes.

reaction | equation | compartment | EC | gene rule | PMID
rxn00365: ATP:cytidine 5'-phosphotransferase | ATP + Cytidine <-> ADP + CMP | cytosol | 2.7.1.48 | peg.142 | -
rxn00713: GTP:uridine 5'-phosphotransferase | GTP + Uridine <-> GDP + UMP | cytosol | 2.7.1.48 | peg.142 | -
rxn00709: ATP:uridine 5'-phosphotransferase | ATP + Uridine <-> ADP + UMP | cytosol | 2.7.1.48 | peg.142 | -
rxn00715: ITP:uridine 5'-phosphotransferase | ITP + Uridine <-> IDP + UMP | cytosol | 2.7.1.48 | peg.142 | -
rxn01518: ATP:deoxyuridine 5'-phosphotransferase | ATP + Deoxyuridine <-> ADP + dUMP | cytosol | 2.7.1.21 | peg.104 | -
rxn01520: 5,10-Methylenetetrahydrofolate:dUMP C-methyltransferase | 5-10-Methylenetetrahydrofolate + dUMP -> dTMP + Dihydrofolate | cytosol | 2.1.1.45 | peg.293 | -
rxn01513: ATP:dTMP phosphotransferase | ATP + dTMP <-> ADP + dTDP | cytosol | 2.7.4.9 | (peg.230) or (peg.344) or (peg.390) or (peg.430) or (peg.521) or (peg.544) or (peg.552) or (peg.647) or (peg.688) or (peg.72) | -
rxn01143: ATP:thymidine 5'-phosphotransferase | ATP + Thymidine <-> ADP + dTMP | cytosol | 2.7.1.21 | peg.104 | -
rxn00364: ATP:CMP phosphotransferase | ATP + CMP <-> ADP + CDP | cytosol | 2.7.4.14 | peg.239 | -
rxn00369: GTP:cytidine 5'-phosphotransferase | GTP + Cytidine <-> GDP + CMP | cytosol | 2.7.1.48 | peg.142 | -
rxn00412: UTP:ammonia ligase(ADP-forming) | H2O + ATP + L-Glutamine + UTP -> ADP + Phosphate + L-Glutamate + CTP + 2 H+ | cytosol | 6.3.4.2 | peg.611 | -
rxn00410: UTP:ammonia ligase(ADP-forming) | ATP + NH3 + UTP <-> ADP + Phosphate + CTP + 2 H+ | cytosol | 6.3.4.2 | peg.611 | -
rxn00368: UTP:cytidine 5'-phosphotransferase | UTP + Cytidine <-> UDP + CMP | cytosol | 2.7.1.48 | peg.142 | -
rxn01219: ATP:CMP phosphotransferase | ATP + dCMP <-> ADP + dCDP | cytosol | 2.7.4.14 | peg.239 | -

Genes: peg.142, peg.230, peg.344, peg.390, peg.430, peg.521, peg.544, peg.552, peg.647, peg.688, peg.72, peg.104, peg.239, peg.611, peg.293